Peptidoglycan biosynthesis in Lacticaseibacillus rhamnosus HN001
Subsystem of Lactobacillus rhamnosus HN001 (Tjmoutinho/Lactobacillus), a genome-scale metabolic model of Lacticaseibacillus rhamnosus HN001. It holds 7 reactions and 5 genes.
The model file names no subsystems; reactions are grouped by the subsystem or pathway that their identifiers have in BiGG, VMH, KEGG or MetaCyc, so a group may be only a fragment of its pathway.

1. UDP-N-acetylmuramoyl-L-alanyl-D-glutamate:L-lysine gamma-ligase (ADP-forming), EC 6.3.2.7
   ATP + L-Lysine + UDP-N-acetylmuramoyl-L-alanyl-D-glutamate <=> ADP + Phosphate + H+ + UDP-N-acetylmuramoyl-L-alanyl-D-glutamyl-L-lysine  (cytosol)
   Genes: 486408_._6_._peg_._49

2. Undecaprenyl-diphosphate phosphohydrolase, EC 3.6.1.27
   H2O + Bactoprenyl diphosphate => Phosphate + 2 H+ + Undecaprenylphosphate  (cytosol)
   Genes: 486408_._6_._peg_._2183

3. UDPMurAc(oyl-L-Ala-D-gamma-Glu-L-Lys-D-Ala-D-Ala):undecaprenyl-phosphate phospho-N-acetylmuramoyl-pentapeptide-transferase, EC 2.7.8.13
   Undecaprenylphosphate + UDPMurAc(oyl-L-Ala-D-gamma-Glu-L-Lys-D-Ala-D-Ala) <=> UMP + MurAc(oyl-L-Ala-D-gamma-Glu-L-Lys-D-Ala-D-Ala)-diphospho- undecaprenol  (cytosol)
   Genes: 486408_._6_._peg_._1266

4. UDP-N-acetylmuramoyl-L-alanyl-gamma-D-glutamyl-meso-2,6-diaminopimeloyl-D-alanyl-D-alanine:undecaprenyl-phosphate phospho-N-acetylmuramoyl-pentapeptide-transferase, EC 2.7.8.13
   Undecaprenylphosphate + UDP-N-acetylmuramoyl-L-alanyl-D-glutamyl-6-carboxy-L-lysyl-D-alanyl- D-alanine <=> UMP + Undecaprenyl-diphospho-N-acetylmuramoyl-L-alanyl-D-glutamyl-meso-2-6-diaminopimeloyl-D-alanyl-D-alanine  (cytosol)
   Genes: 486408_._6_._peg_._1266

5. UDP-N-acetyl-D-glucosamine:undecaprenyl-diphospho-N-acetylmuramoyl-L-alanyl-gamma-D-glutamyl-meso-2,6-diaminopimeloyl-D-alanyl-D-alanine 4-beta-N-acetylglucosaminlytransferase, EC 2.4.1.227
   UDP-N-acetylglucosamine + Undecaprenyl-diphospho-N-acetylmuramoyl-L-alanyl-D-glutamyl-meso-2-6-diaminopimeloyl-D-alanyl-D-alanine <=> UDP + Undecaprenyl-diphospho-N-acetylmuramoyl--N-acetylglucosamine-L-ala-D-glu-meso-2-6-diaminopimeloyl-D-ala-D-ala  (cytosol)
   Genes: 486408_._6_._peg_._1268

6. UDP-N-acetyl-D-glucosamine:N-acetyl-alpha-D-muramyl(oyl-L-Ala-gamma-D-Glu-L-Lys-D-Ala-D-Ala)-diphosphoundecaprenol 4-beta-N-acetylglucosaminlytransferase, EC 2.4.1.227
   UDP-N-acetylglucosamine + MurAc(oyl-L-Ala-D-gamma-Glu-L-Lys-D-Ala-D-Ala)-diphospho- undecaprenol <=> UDP + Undecaprenyl-diphospho-N-acetylmuramoyl-(N-acetylglucosamine)-L-alanyl-gamma-D-glutamyl-L-lysyl-D-alanyl-D-alanine  (cytosol)
   Genes: 486408_._6_._peg_._1268

7. Undecaprenyl-diphospho-N-acetylmuramoyl-(N-acetylglucosamine)-L-alanyl-gamma-D-glutamyl-L-lysyl-D-alanyl-D-alanine:ammonia ligase (ADP-forming), EC 6.3.5.-
   ATP + NH3 + Undecaprenyl-diphospho-N-acetylmuramoyl-(N-acetylglucosamine)-L-alanyl-gamma-D-glutamyl-L-lysyl-D-alanyl-D-alanine => ADP + Phosphate + H+ + Undecaprenyl-diphospho-N-acetylmuramoyl-(N-acetylglucosamine)-L-alanyl-D-isoglutaminyl-L-lysyl-D-alanyl-D-alanine  (cytosol)
   Genes: 486408_._6_._peg_._319